Lahtvee2016 - Automatically generated model for S. cerevisiae - temp36_3 (BioModels MODEL1511100027): Salvage pathways
Organism: Saccharomyces cerevisiae
57 reactions.

1. Adenylate kinase cytosolic, EC 2.7.4.3
   AMP + ATP <-> 2 ADP  (cytosol)

2. Adenylate kinase cytosolic, EC 2.7.4.3
   AMP + GTP <-> ADP + GDP  (cytosol)

3. AMP deaminase, EC 3.5.4.6
   AMP + H2O -> D-ribose 5-phosphate + adenine  (cytosol)

4. Adenosine deaminase, EC 3.5.4.4
   adenine + H2O -> hypoxanthine + NH3  (cytosol)

5. Hypoxanthine-guanine phosphoribosyltransferase, EC 2.4.2.8
   5-phospho-alpha-D-ribose 1-diphosphate + hypoxanthine -> IMP + diphosphate  (cytosol)

6. Purine nucleoside phosphorylase, EC 2.4.2.1
   deoxyinosine + phosphate <-> 2-deoxyribose 1-phosphate + hypoxanthine  (cytosol)

7. Purine nucleoside phosphorylase, EC 2.4.2.1
   deoxyadenosine + phosphate <-> 2-deoxyribose 1-phosphate + adenine  (cytosol)

8. Purine nucleoside phosphorylase, EC 2.4.2.1
   deoxyguanosine + phosphate <-> 2-deoxyribose 1-phosphate + guanine  (cytosol)

9. Hypoxanthine-guanine phosphoribosyltransferase, EC 2.4.2.8
   5-phospho-alpha-D-ribose 1-diphosphate + guanine -> GMP + diphosphate  (cytosol)

10. 5'-nucleotidase, EC 3.1.3.5
   GMP + H2O -> guanosine + phosphate  (cytosol)

11. Purine nucleoside phosphorylase, EC 2.4.2.1
   alpha-D-ribose 1-phosphate + guanine <-> guanosine + phosphate  (cytosol)

12. Guanosine kinase, EC 2.7.1.73
   guanosine + ATP -> GMP + ADP  (cytosol)

13. Uridine nucleosidase, EC 3.2.2.3
   guanosine + H2O -> D-ribose + guanine  (cytosol)

14. Adenine phosphoribosyltransferase 1, EC 2.4.2.7
   5-phospho-alpha-D-ribose 1-diphosphate + adenine -> AMP + diphosphate  (cytosol)

15. Purine nucleoside phosphorylase, EC 2.4.2.1
   alpha-D-ribose 1-phosphate + adenine <-> adenosine + phosphate  (cytosol)

16. Adenosine deaminase, EC 3.5.4.4
   adenosine + H2O -> inosine + NH3  (cytosol)

17. Purine nucleoside phosphorylase, EC 2.4.2.1
   alpha-D-ribose 1-phosphate + hypoxanthine <-> inosine + phosphate  (cytosol)

18. Inosine kinase, EC 2.7.1.73
   inosine + ATP -> IMP + ADP  (cytosol)

19. Uridine nucleosidase, EC 3.2.2.3
   adenosine + H2O -> D-ribose + adenine  (cytosol)

20. Adenosine kinase, EC 2.7.1.20
   adenosine + ATP -> AMP + ADP  (cytosol)

21. CMP glycosylase, EC 3.2.2.10
   CMP + H2O -> cytosine + D-ribose 5-phosphate  (cytosol)

22. Ribonucleoside-diphosphate reductase large chain 1, EC 1.17.4.1
   ADP + reduced thioredoxin -> dADP + H2O + oxidized thioredoxin  (cytosol)

23. Adenylate kinase, dAMP kinase, EC 2.7.4.11
   dAMP + ATP <-> ADP + dADP  (cytosol)

24. Nucleoside diphosphate kinase, EC 2.7.4.6
   dADP + ATP <-> ADP + dATP  (cytosol)

25. Ribonucleoside-diphosphate reductase large chain 1, EC 1.17.4.1
   GDP + reduced thioredoxin -> dGDP + H2O + oxidized thioredoxin  (cytosol)

26. Nucleoside diphosphate kinase, EC 2.7.4.6
   dGDP + ATP <-> ADP + dGTP  (cytosol)

27. Nucleoside triphosphatase, EC 3.6.1.-
   dGTP + 3 H2O -> deoxyguanosine + 3 phosphate  (cytosol)

28. Ribonucleoside-diphosphate reductase large chain 1, EC 1.17.4.1
   CDP + reduced thioredoxin -> dCDP + H2O + oxidized thioredoxin  (cytosol)

29. Nucleoside diphosphate kinase, EC 2.7.4.6
   ATP + dCDP <-> ADP + dCTP  (cytosol)

30. Ribonucleoside-diphosphate reductase large chain 1, EC 1.17.4.1
   UDP + reduced thioredoxin -> dUDP + H2O + oxidized thioredoxin  (cytosol)

31. Uridylate kinase, EC 2.7.4.-
   ATP + dUMP <-> ADP + dUDP  (cytosol)

32. Nucleoside diphosphate kinase, EC 2.7.4.6
   ATP + dUDP <-> ADP + dUTP  (cytosol)

33. Ribonucleoside-diphosphate reductase large chain 2, EC 1.17.4.1
   ADP + reduced thioredoxin -> dADP + H2O + oxidized thioredoxin  (cytosol)

34. 5'-nucleotidase, EC 3.1.3.5
   dUMP + H2O -> deoxyuridine + phosphate  (cytosol)

35. 5'-nucleotidase, EC 3.1.3.5
   dTMP + H2O -> thymidine + phosphate  (cytosol)

36. 5'-nucleotidase, EC 3.1.3.5
   dAMP + H2O -> deoxyadenosine + phosphate  (cytosol)

37. Adenosine deaminase, EC 3.5.4.4
   deoxyadenosine + H2O -> deoxyinosine + NH3  (cytosol)

38. 5'-nucleotidase, EC 3.1.3.5
   dGMP + H2O -> deoxyguanosine + phosphate  (cytosol)

39. 5'-nucleotidase, EC 3.1.3.5
   dCMP + H2O -> deoxycytidine + phosphate  (cytosol)

40. 5'-nucleotidase, EC 3.1.3.5
   AMP + H2O -> adenosine + phosphate  (cytosol)

41. Uridine phosphorylase, EC 2.4.2.3
   uridine + phosphate <-> uracil + alpha-D-ribose 1-phosphate  (cytosol)

42. Purine nucleoside phosphorylase, EC 2.4.2.1
   alpha-D-ribose 1-phosphate + xanthine <-> xanthosine + phosphate  (cytosol)

43. Nucleoside triphosphatase, EC 3.6.1.-
   GTP + 3 H2O -> guanosine + 3 phosphate  (cytosol)

44. Ribonucleoside-triphosphate reductase, EC 1.17.4.2
   ATP + reduced thioredoxin -> dATP + H2O + oxidized thioredoxin  (cytosol)

45. Ribonucleoside-triphosphate reductase, EC 1.17.4.2
   GTP + reduced thioredoxin -> dGTP + H2O + oxidized thioredoxin  (cytosol)

46. Xanthine phosphoribosyltransferase 1, EC 2.4.2.-
   5-phospho-alpha-D-ribose 1-diphosphate + xanthine -> xanthosine 5'-phosphate + diphosphate  (cytosol)

47. 5'-nucleotidase, EC 3.1.3.5
   xanthosine 5'-phosphate + H2O -> xanthosine + phosphate  (cytosol)

48. Nucleoside diphosphate kinase, EC 2.7.4.6
   ATP + UDP <-> ADP + UTP  (cytosol)

49. Ribonucleoside-triphosphate reductase, EC 1.17.4.2
   UTP + reduced thioredoxin -> dUTP + H2O + oxidized thioredoxin  (cytosol)

50. Nucleoside diphosphate kinase, EC 2.7.4.6
   ATP + CDP <-> ADP + CTP  (cytosol)

51. Ribonucleoside-triphosphate reductase, EC 1.17.4.2
   CTP + reduced thioredoxin -> dCTP + H2O + oxidized thioredoxin  (cytosol)

52. Nucleoside diphosphate kinase, EC 2.7.4.6
   dTDP + ATP <-> ADP + dTTP  (cytosol)

53. Nucleoside diphosphate kinase, EC 2.7.4.6
   GDP + ATP <-> ADP + GTP  (cytosol)

54. Adenylate kinase 2, EC 2.7.4.3
   AMP + ATP <-> 2 ADP  (mitochondria)

55. Adenylate kinase 2, EC 2.7.4.3
   AMP + GTP <-> ADP + GDP  (mitochondria)

56. Adenylate kinase cytosolic, EC 2.7.4.3
   AMP + ITP <-> IDP + ADP  (cytosol)

57. Nucleoside diphosphate kinase, EC 2.7.4.6
   IDP + ATP <-> ITP + ADP  (cytosol)